ModelinRefCondition_pgp183_9_12_15_c (bgoli/cbmpy-dev): Nitrogen metabolism
Organism: an organism or community that the file does not name
5 reactions.
The model file names no subsystems; reactions are grouped by the subsystem or pathway that their identifiers have in BiGG, VMH, KEGG or MetaCyc, so a group may be only a fragment of its pathway.

- 2 H+ + 2 Reduced ferredoxin + Nitrate => H2O + 2 Oxidized ferredoxin + Nitric acid in the cytosol. ferredoxin-nitrate reductase (EC 1.7.7.2), no gene assigned.
- 8 H+ + 6 Reduced ferredoxin + Nitric acid => 2 H2O + Ammonium + 6 Oxidized ferredoxin in the cytosol. Ferredoxin-Nitrite Reductase (EC 1.7.7.1), no gene assigned.
- 3 H+ + Bicarbonate + Cyanate => 2 CO2 + Ammonium in the cytosol. Cyanate aminohydrolase (EC 4.2.1.104), no gene assigned.
- 2 H+ + 2-Oxoglutarate + L-Glutamine + 2 Reduced ferredoxin => 2 L-Glutamate + 2 Oxidized ferredoxin in the cytosol. L-glutamate_ferredoxin oxidoreductase (EC 1.4.7.1), no gene assigned.
- NADH + CO2 + Ammonium + 5,10-Methylenetetrahydrofolate => NAD+ + 5,6,7,8-Tetrahydrofolate + Glycine in the cytosol. glycine cleavage system, cytosol (EC 1.4.4.2, 1.8.1.4, 2.1.2.10), no gene assigned.